Path2Models BMID000000141204: Phenylalanine metabolism
Organism: Staphylococcus epidermidis (strain ATCC 35984 / RP62A)
9 reactions and 15 genes.
The model assigns no subsystems; reactions are grouped by the KEGG pathway of their KEGG reaction, so a group may be only a fragment of its pathway. Arrows are two-way because the pipeline did not curate directions.

1. L-Phenylalanine:2-oxoglutarate aminotransferase, EC 2.6.1.1, 2.6.1.24, 2.6.1.42, 2.6.1.5, 2.6.1.57, 2.6.1.58, 2.6.1.60, 2.6.1.7, 2.6.1.9
   2-oxoglutarate + L-phenylalanine ⇌ keto-phenylpyruvate + L-glutamate  (intracellular)
   Genes: SERP0387

2. D-Phenylalanine:2-oxoglutarate aminotransferase, EC 2.6.1.21
   2-oxoglutarate + D-phenylalanine zwitterion ⇌ keto-phenylpyruvate + D-glutamate  (intracellular)
   Genes: SERP1309

3. L-phenylalanine:NAD+ oxidoreductase (deaminating), EC 1.4.1.20, 1.4.1.9
   H2O + NAD(+) + L-phenylalanine ⇌ H(+) + NADH(2-) + NH4(+) + keto-phenylpyruvate  (intracellular)
   Genes: SERP0387

4. acetaldehyde:NAD+ oxidoreductase (CoA-acetylating), EC 1.2.1.10
   H(+) + NADH(2-) + acetyl-CoA(4-) ⇌ CoA + acetaldehyde + NAD(+)  (intracellular)
   Genes: SERP0389 or MetaCyc_GJJB_1798_MONOMER or MetaCyc_GJJB_2157_MONOMER

5. Phenylethylalcohol:NAD+ oxidoreductase, EC 1.1.1.1, 1.1.1.90
   H(+) + NADH(2-) + phenylacetaldehyde ⇌ 2-phenylethanol + NAD(+)  (intracellular)
   Genes: MetaCyc_GJJB_2547_MONOMER or MetaCyc_GJJB_217_MONOMER or MetaCyc_GJJB_277_MONOMER or MetaCyc_GJJB_409_MONOMER or MetaCyc_GJJB_1863_MONOMER or MetaCyc_GJJB_1864_MONOMER or MetaCyc_GJJB_2039_MONOMER or MetaCyc_GJJB_2189_MONOMER

6. (S)-3-hydroxyacyl-CoA:NAD+ oxidoreductase, EC 1.1.1.157, 1.1.1.35
   H(+) + NADH(2-) + 3-oxoadipyl-CoA(5-) ⇌ 3-hydroxyadipyl-CoA + NAD(+)  (intracellular)
   Genes: MetaCyc_GJJB_2438_MONOMER

7. L-Phenylalanine:oxygen oxidoreductase (deaminating), EC 1.4.3.2
   H2O + dioxygen + L-phenylalanine ⇌ NH4(+) + keto-phenylpyruvate + hydrogen peroxide  (intracellular)
   Genes: SERP0387

8. L-phenylalanine:pyruvate aminotransferase, EC 2.6.1.58
   pyruvate + L-phenylalanine ⇌ keto-phenylpyruvate + L-alanine zwitterion  (intracellular)
   Genes: SERP0387

9. R02601, EC 4.2.1.-, 4.2.1.80
   H2O + 2-Hydroxy-2,4-pentadienoate ⇌ 4-hydroxy-2-oxopentanoate  (intracellular)
   Genes: MetaCyc_GJJB_61_MONOMER

Genes: SERP0387, SERP1309, SERP0389, MetaCyc_GJJB_1798_MONOMER, MetaCyc_GJJB_2157_MONOMER, MetaCyc_GJJB_2547_MONOMER, MetaCyc_GJJB_217_MONOMER, MetaCyc_GJJB_277_MONOMER, MetaCyc_GJJB_409_MONOMER, MetaCyc_GJJB_1863_MONOMER, MetaCyc_GJJB_1864_MONOMER, MetaCyc_GJJB_2039_MONOMER, MetaCyc_GJJB_2189_MONOMER, MetaCyc_GJJB_2438_MONOMER, MetaCyc_GJJB_61_MONOMER